Pathway: RNA degradation - Agrococcus sp. SL85
KEGG pathway agrs03018
Organism: Agrococcus sp. SL85 (Prokaryotes > Bacteria > Actinomycetota > Agrococcus)
The steps and any description are KEGG's general ones. This genome's genes are matched to them by orthology.
Only part of this genome's gene assignments is listed here.
Class: Genetic Information Processing > Folding, sorting and degradation

The correct processing, quality control and turnover of cellular RNA molecules are critical to many aspects in the expression of genetic information. In eukaryotes, two major pathways of mRNA decay exist and both pathways are initiated by poly(A) shortening of the mRNA. In the 5' to 3' pathway, this is followed by decapping which then permits the 5' to 3' exonucleolytic degradation of transcripts. In the 3' to 5' pathway, the exosome, a large multisubunit complex, plays a key role. The exosome exists in archaeal cells, too. In bacteria, endoribonuclease E, a key enzyme involved in RNA decay and processing, organizes a protein complex called degradosome. RNase E or R interacts with the phosphate-dependent exoribonuclease polynucleotide phosphorylase, DEAD-box helicases, and additional factors in the RNA-degrading complex.

## Genes
* rho (OVA14_00720): transcription termination factor Rho [K03628]
* dnaK (OVA14_05285): molecular chaperone DnaK [K04043]
* groL (OVA14_01755): chaperonin GroEL [K04077; EC 5.6.1.7]
